CHCC6086 (Chrats-Melkonian/mi_cheese): Membrane bioenergetics
Organism: an organism or community that the file does not name
3 reactions and 4 genes.
The model file names no subsystems; reactions are grouped by the subsystem or pathway that their identifiers have in BiGG, VMH, KEGG or MetaCyc, so a group may be only a fragment of its pathway.

1. FMN reductase  NADPH dependent (FMNRy)
   FMN + H+ + NADPH => NADP+ + Flavin mononucleotide reduced  (cytosol)
   Genes: CHCC6086_ID_6_171

2. Menaquinol oxidase  71 protons (CYTB_B2)
   2 H+ [cytosol] + 0.5 O2 [cytosol] + Menaquinol 7 [cytosol] => H2O [cytosol] + 2 H+ [extracellular space] + Menaquinone 7 [cytosol]
   Genes: CHCC6086_ID_6_82 and CHCC6086_ID_6_83

3. NADH dehydrogenase  Menaquinone 7  no proton (NADH4)
   H+ + NADH + Menaquinone 7 => NAD+ + Menaquinol 7  (cytosol)
   Genes: CHCC6086_ID_23_27

Genes: CHCC6086_ID_6_82, CHCC6086_ID_6_83, CHCC6086_ID_6_171, CHCC6086_ID_23_27